Cardiolipin Biosynthesis CL(i-12:0/16:0/i-18:0/a-25:0) (SMP0235337)

Organism: Homo sapiens
Category: Metabolite Pathway / Metabolic

Description
Cardiolipin (CL) is an important component of the inner mitochondrial membrane where it constitutes about 20% of the total lipid composition. It is essential for the optimal function of numerous enzymes that are involved in mitochondrial energy metabolism (Wikipedia). Cardiolipin biosynthesis occurs mainly in the mitochondria, but there also exists an alternative synthesis route for CDP-diacylglycerol that takes place in the endoplasmic reticulum. This second route may supplement this pathway. All membrane-localized enzymes are coloured dark green in the image. First, dihydroxyacetone phosphate (or glycerone phosphate) from glycolysis is used by the cytosolic enzyme glycerol-3-phosphate dehydrogenase [NAD(+)] to synthesize sn-glycerol 3-phosphate. Second, the mitochondrial outer membrane enzyme glycerol-3-phosphate acyltransferase esterifies an acyl-group to the sn-1 position of sn-glycerol 3-phosphate to form 1-acyl-sn-glycerol 3-phosphate (lysophosphatidic acid or LPA). Third, the enzyme 1-acyl-sn-glycerol-3-phosphate acyltransferase converts LPA into phosphatidic acid (PA or 1,2-diacyl-sn-glycerol 3-phosphate) by esterifying an acyl-group to the sn-2 position of the glycerol backbone. PA is then transferred to the inner mitochondrial membrane to continue cardiolipin synthesis. Fourth, magnesium-dependent phosphatidate cytidylyltransferase catalyzes the conversion of PA into CDP-diacylglycerol. Fifth, CDP-diacylglycerol--glycerol-3-phosphate 3-phosphatidyltransferase synthesizes phosphatidylglycerophosphate (PGP). Sixth, phosphatidylglycerophosphatase and protein-tyrosine phosphatase dephosphorylates PGP to form phosphatidylglycerol (PG). Last, cardiolipin synthase catalyzes the synthesis of cardiolipin by transferring a phosphatidyl group from a second CDP-diacylglycerol to PG. It requires a divalent metal cation cofactor.

Proteins
Glycerol-3-phosphate dehydrogenase [NAD(+)], cytoplasmic (GPD1, P21695); 1-Acyl-sn-glycerol-3-phosphate acyltransferase epsilon (AGPAT5, Q9NUQ2); Phosphatidate cytidylyltransferase 2 (CDS2, O95674); CDP-diacylglycerol--glycerol-3-phosphate 3-phosphatidyltransferase, mitochondrial (PGS1, Q32NB8); Phosphatidylglycerophosphatase and protein-tyrosine phosphatase 1 (PTPMT1, Q8WUK0); Cardiolipin synthase (CRLS1, Q9UJA2); Glycerol-3-phosphate acyltransferase

Genes in the diagram
GPAM

Metabolites
CDP-DG(i-18:0/a-25:0); Coenzyme A; Cytidine monophosphate; Cytidine triphosphate; Dihydroxyacetone phosphate; Glycerol 3-phosphate; Hydrogen Ion; Isododecanoyl-CoA; LysoPA(i-12:0/0:0); NAD; NADH; PG(16:0/16:0); Phosphate; Pyrophosphate; Water

Reactions among these elements
1. Dihydroxyacetone phosphate + NADH => Glycerol 3-phosphate + NAD; catalysed by Glycerol-3-phosphate dehydrogenase [NAD(+)], cytoplasmic (GPD1)
2. Isododecanoyl-CoA + Glycerol 3-phosphate => Coenzyme A + LysoPA(i-12:0/0:0); catalysed by Glycerol-3-phosphate acyltransferase (GPAM)

References
PMID 16678169, PMID 21173190, PMID 22409430, PMID 16460752, PMID 24549054, PMID 7772607, PMID 14702039, PMID 17974005